One subsystem of filtered-Reactions.tbl (DriesClose/Validation-PaRMMoSaHN), a genome-scale metabolic model of an organism or community that the file does not name: 8 reactions and 2 genes.

1. 5alpha-pregnane-3,20-dione:NADP+ 5-oxidoreductase, EC 1.3.1.22, 1.3.1.4, 1.3.1.30
   H+ + NADPH + Progesterone => NADP + 5alpha-Pregnane-3,20-dione  (cytosol)
   Genes: EABAIN_02840

2. 5alpha-cholestan-3-one:NADP+ delta4-oxidoreductase, EC 1.3.1.22, 1.3.1.4, 1.3.1.30
   H+ + NADPH + Cholestenone => NADP + 5alpha-Cholestan-3-one  (cytosol)
   Genes: EABAIN_02840

3. 4,5alpha-dihydrocortisone:NADP+ delta4-oxidoreductase, EC 1.3.1.22, 1.3.1.4, 1.3.1.30
   H+ + NADPH + Cortisone => NADP + 4,5alpha-Dihydrocortisone  (cytosol)
   Genes: EABAIN_02840

4. 5alpha-Dihydrodeoxycorticosterone:NADP+ 5-oxidoreductase, EC 1.3.1.22, 1.3.1.4, 1.3.1.30
   H+ + NADPH + DOC => NADP + Allopregnane-21-ol-3,20-dione  (cytosol)
   Genes: EABAIN_02840

5. 3beta-hydroxycholanate 3-dehydrogenase (NAD+) forming isoLCA, EC 1.1.1.357
   NAD + Isolithocholate <=> H+ + NADH + 3-Oxo-5beta-cholanate  (cytosol)
   Genes: EABAIN_04295

6. 3beta-hydroxycholanate 3-dehydrogenase (NADP+) forming isoLCA, EC 1.1.1.357
   NADP + Isolithocholate <=> H+ + NADPH + 3-Oxo-5beta-cholanate  (cytosol)
   Genes: EABAIN_04295

7. 3beta-hydroxycholanate 3-dehydrogenase (NAD+) forming isoDCA, EC 1.1.1.357
   NAD + 3beta,12alpha-dihydroxy-5beta-cholan-24-oate <=> H+ + NADH + (5beta,12alpha)-12-hydroxy-3-oxocholan-24-oate  (cytosol)
   Genes: EABAIN_04295

8. 3beta-hydroxycholanate 3-dehydrogenase (NADP+) forming isoDCA, EC 1.1.1.357
   NADP + 3beta,12alpha-dihydroxy-5beta-cholan-24-oate <=> H+ + NADPH + (5beta,12alpha)-12-hydroxy-3-oxocholan-24-oate  (cytosol)
   Genes: EABAIN_04295

Subsystem: brassinolide biosynthesis II